Cardiolipin Biosynthesis CL(20:5(5Z,8Z,11Z,14Z,17Z)/18:4(6Z,9Z,12Z,15Z)/22:5(7Z,10Z,13Z,16Z,19Z)/22:5(7Z,10Z,13Z,16Z,19Z)) (SMP0244619)

Organism: Homo sapiens
Category: Metabolite Pathway / Metabolic

Description
Cardiolipin (CL) is an important component of the inner mitochondrial membrane where it constitutes about 20% of the total lipid composition. It is essential for the optimal function of numerous enzymes that are involved in mitochondrial energy metabolism (Wikipedia). Cardiolipin biosynthesis occurs mainly in the mitochondria, but there also exists an alternative synthesis route for CDP-diacylglycerol that takes place in the endoplasmic reticulum. This second route may supplement this pathway. All membrane-localized enzymes are coloured dark green in the image. First, dihydroxyacetone phosphate (or glycerone phosphate) from glycolysis is used by the cytosolic enzyme glycerol-3-phosphate dehydrogenase [NAD(+)] to synthesize sn-glycerol 3-phosphate. Second, the mitochondrial outer membrane enzyme glycerol-3-phosphate acyltransferase esterifies an acyl-group to the sn-1 position of sn-glycerol 3-phosphate to form 1-acyl-sn-glycerol 3-phosphate (lysophosphatidic acid or LPA). Third, the enzyme 1-acyl-sn-glycerol-3-phosphate acyltransferase converts LPA into phosphatidic acid (PA or 1,2-diacyl-sn-glycerol 3-phosphate) by esterifying an acyl-group to the sn-2 position of the glycerol backbone. PA is then transferred to the inner mitochondrial membrane to continue cardiolipin synthesis. Fourth, magnesium-dependent phosphatidate cytidylyltransferase catalyzes the conversion of PA into CDP-diacylglycerol. Fifth, CDP-diacylglycerol--glycerol-3-phosphate 3-phosphatidyltransferase synthesizes phosphatidylglycerophosphate (PGP). Sixth, phosphatidylglycerophosphatase and protein-tyrosine phosphatase dephosphorylates PGP to form phosphatidylglycerol (PG). Last, cardiolipin synthase catalyzes the synthesis of cardiolipin by transferring a phosphatidyl group from a second CDP-diacylglycerol to PG. It requires a divalent metal cation cofactor.

Reactions among these elements
1. Dihydroxyacetone phosphate + NADH => Glycerol 3-phosphate + NAD; enzyme: Glycerol-3-phosphate dehydrogenase [NAD(+)], cytoplasmic (GPD1)
2. Eicosapentaenoyl-CoA + Glycerol 3-phosphate => Coenzyme A + LysoPA(20:5(5Z,8Z,11Z,14Z,17Z)/0:0); enzyme: Glycerol-3-phosphate acyltransferase (GPAM)

Proteins
Glycerol-3-phosphate dehydrogenase [NAD(+)], cytoplasmic (GPD1, P21695); 1-Acyl-sn-glycerol-3-phosphate acyltransferase epsilon (AGPAT5, Q9NUQ2); Phosphatidate cytidylyltransferase 2 (CDS2, O95674); CDP-diacylglycerol--glycerol-3-phosphate 3-phosphatidyltransferase, mitochondrial (PGS1, Q32NB8); Phosphatidylglycerophosphatase and protein-tyrosine phosphatase 1 (PTPMT1, Q8WUK0); Cardiolipin synthase (CRLS1, Q9UJA2); Glycerol-3-phosphate acyltransferase

Genes in the diagram
GPAM

Metabolites
CDP-DG(22:5(7Z,10Z,13Z,16Z,19Z)/22:5(7Z,10Z,13Z,16Z,19Z)); Coenzyme A; Cytidine monophosphate; Cytidine triphosphate; Dihydroxyacetone phosphate; Eicosapentaenoyl-CoA; Glycerol 3-phosphate; Hydrogen Ion; LysoPA(20:5(5Z,8Z,11Z,14Z,17Z)/0:0); NAD; NADH; PA(20:5(5Z,8Z,11Z,14Z,17Z)/18:4(6Z,9Z,12Z,15Z)); PG(16:0/16:0); Phosphate; Pyrophosphate; Stearidonoyl-CoA; Water

References
PMID 16678169, PMID 21173190, PMID 22409430, PMID 16460752, PMID 24549054, PMID 7772607, PMID 14702039, PMID 17974005